Methionine and cysteine metabolism in Lactobacillus pentosus KCA1
Subsystem of AGORA 1.03 Lactobacillus pentosus KCA1, a genome-scale metabolic model of Lactobacillus pentosus KCA1. It holds 24 reactions and 25 genes.

- Acetyl-CoA + L-homoserine <=> O-Acetyl-L-homoserine + Coenzyme A in the cytosol. homoserine O-trans-acetylase (EC 2.3.1.31), encoded by g.24585.CDS.283.
- O-Acetyl-L-homoserine + Hydrogen sulfide => acetate + proton + L-homocysteine in the cytosol. O-acetylhomoserine (thiol)-lyase (EC 2.5.1.49), encoded by 1136177.4.peg.2003.
- O-Acetyl-L-homoserine + Reduced thioredoxin + thiosulfate(2-) <=> acetate + proton + L-homocysteine + Sulfite + Oxidized thioredoxin in the cytosol. O-Acetyl-L-homoserine acetate-lyase, encoded by 1136177.4.peg.2003.
- O-Acetyl-L-serine + Reduced thioredoxin + thiosulfate(2-) <=> acetate + L-cysteine + proton + Sulfite + Oxidized thioredoxin in the cytosol. cysteine synthase (Thiosulfate), encoded by 1136177.4.peg.1701.
- L-cysteine + Water => Hydrogen sulfide + Ammonium + pyruvate in the cytosol. Cysteine Desulfhydrase (EC 4.4.1.1, 4.4.1.28, 4.4.1.8), encoded by g.24585.CDS.1748.
- O-Acetyl-L-serine + Hydrogen sulfide => acetate + L-cysteine + proton in the cytosol. cysteine synthase (EC 2.5.1.47, 2.5.1.65), encoded by 1136177.4.peg.1701.
- O-Acetyl-L-homoserine + L-cysteine => acetate + L-cystathionine + proton in the cytosol. O-Acetyl-L-homoserine succinate-lyase (adding cysteine) (EC 2.5.1.48), encoded by 1136177.4.peg.2086.
- L-cystathionine + Water => 2-Oxobutanoate + L-cysteine + Ammonium in the cytosol. Cystathionine G-Lyase (EC 4.4.1.1), encoded by g.24585.CDS.1748.
- Water + O-Succinyl-L-homoserine <=> 2-Oxobutanoate + proton + Ammonium + Succinate in the cytosol. O-succinylhomoserine lyase (elimination), reversible (EC 2.5.1.48, 4.2.99.9, 4.3.1), encoded by g.24585.CDS.2174.
- L-cysteine + O-Succinyl-L-homoserine <=> L-cystathionine + proton + Succinate in the cytosol. O-succinylhomoserine lyase reversible, encoded by 1136177.4.peg.2086.
- Hydrogen sulfide + O-Succinyl-L-homoserine => proton + L-homocysteine + Succinate in the cytosol. O-succinylhomoserine lyase (H2S), irreversible (EC 2.5.1.-, 2.5.1.48), encoded by 1136177.4.peg.2086.
- S-Adenosyl-L-methionine + L-homocysteine => S-Adenosyl-L-homocysteine + proton + L-methionine in the cytosol. homocysteine S-methyltransferase (EC 2.1.1, 2.1.1.10), encoded by 1136177.4.peg.728.
- 5 Methyltetrahydropteroyltri L glutamate + S-Adenosyl-L-homocysteine + proton <=> S-Adenosyl-L-methionine + Tetrahydropteroyltri L glutamate in the cytosol. Methyltransferase, encoded by g.24585.CDS.1820 or g.24585.CDS.118.
- S-Adenosyl-L-homocysteine + Water <=> Adenine + S-Ribosyl-L-homocysteine in the cytosol. S-adenosylhomocysteine nucleosidase reversible (EC 3.2.2.9), encoded by g.24585.CDS.1644 and g.24585.CDS.1644.
- Water + S-Ribosyl-L-homocysteine => L-homocysteine + D-ribose in the cytosol. ribosylhomocysteinase, no gene assigned.
- L-homocysteine + S-Methyl-L-methionine => proton + 2 L-methionine in the cytosol. Homocysteine Methyltransferase (EC 2.1.1.10), encoded by g.24585.CDS.550.
- ATP + Water + L-methionine => S-Adenosyl-L-methionine + hydrogenphosphate + Diphosphate in the cytosol. Methionine Adenosyltransferase (EC 2.5.1.6), encoded by g.24585.CDS.786.
- 5 Methyltetrahydropteroyltri L glutamate + L-homocysteine => L-methionine + Tetrahydropteroyltri L glutamate in the cytosol. 5 methyltetrahydropteroyltriglutamate homocysteine S methyltransferase, encoded by 1136177.4.peg.1221 or 1136177.4.peg.783.
- S-Ribosyl-L-homocysteine => 4,5-dihydroxy-2,3-pentanedione + L-homocysteine in the cytosol. S-ribosylhomocysteine cleavage enzyme (EC 4.4.1.21), encoded by g.24585.CDS.399.
- L-homoserine + Succinyl-CoA => Coenzyme A + O-Succinyl-L-homoserine in the cytosol. homoserine O-succinyltransferase (EC 2.3.1.46), encoded by 1136177.4.peg.2004.
- 3-Mercaptolactate + Nicotinamide adenine dinucleotide <=> proton + 3-mercaptopyruvate + Nicotinamide adenine dinucleotide - reduced in the cytosol. 3-Mercaptolactate:NAD+ Oxidoreductase, encoded by g.24585.CDS.654 or g.24585.CDS.775 or g.24585.CDS.392 or g.24585.CDS.997 or g.24585.CDS.1061.
- Acetyl-CoA + L-serine => O-Acetyl-L-serine + Coenzyme A in the cytosol. Serine acetyltransferase (EC 2.3.1.30), encoded by 1136177.4.peg.1699.
- 2-keto-4-methylthiobutyrate + L-glutamate(1-) => 2-Oxoglutarate + L-methionine in the cytosol. 2-keto-4-methylthiobutyrate transamination (EC 2.6.1.5, 2.6.1.57), encoded by g.24585.CDS.2387.
- L-serine => Ammonium + pyruvate in the cytosol. L-Serine Ammonia-Lyase Ec:4.3.1.17, encoded by g.24585.CDS.3055 and g.24585.CDS.2981.